KBase model GCF_000023845.1: Vitamin B6 metabolism
Organism: Cryptobacterium curtum DSM 15641
6 reactions and 5 genes.
The model file names no subsystems; reactions are grouped by the subsystem or pathway that their identifiers have in BiGG, VMH, KEGG or MetaCyc, so a group may be only a fragment of its pathway.

reaction | equation | compartment | EC | gene rule | PMID
rxn01331_c0: D-erythrose 4-phosphate:NAD+ oxidoreductase | H2O + NAD + D-Erythrose4-phosphate => NADH + 2 H+ + 4-Phosphoerythronate | cytosol | 1.2.1.72 | CCUR_RS03535 | -
rxn00124_c0: ATP:pyridoxal 5'-phosphotransferase | ATP + Pyridoxal <=> ADP + Pyridoxal phosphate + H+ | cytosol | 2.7.1.35 | CCUR_RS01700 | -
rxn03446_c0: O-Phospho-4-hydroxy-L-threonine phospho-lyase (adding water) | H2O + 4-(Phosphonooxy)-threonine => Phosphate + 4-Hydroxy-L-threonine | cytosol | 4.2.3.1 | CCUR_RS06480 | -
rxn01396_c0: ATP:pyridoxine 5'-phosphotransferase | ATP + Pyridoxol <=> ADP + H+ + Pyridoxine phosphate | cytosol | 2.7.1.-, 2.7.1.35 | CCUR_RS01700 | -
rxn01807_c0: ATP:pyridoxal 5'-phosphotransferase | ATP + PM <=> ADP + H+ + Pyridoxamine phosphate | cytosol | 2.7.1.35 | CCUR_RS01700 | -
rxn05144_c0: Pyridoxal 5-phosphate synthase | L-Glutamine + Glyceraldehyde3-phosphate + D-Ribulose5-phosphate => 3 H2O + Phosphate + Pyridoxal phosphate + L-Glutamate + H+ | cytosol | - | CCUR_RS05355 or CCUR_RS05350 | -

Genes: CCUR_RS03535, CCUR_RS01700, CCUR_RS06480, CCUR_RS05355, CCUR_RS05350